Lactobacillus rhamnosus strain 390_LRHA (Tjmoutinho/Lactobacillus): Citrate cycle (TCA cycle)
Organism: Lacticaseibacillus rhamnosus
3 reactions and 2 genes.
The model file names no subsystems; reactions are grouped by the subsystem or pathway that their identifiers have in BiGG, VMH, KEGG or MetaCyc, so a group may be only a fragment of its pathway.

1. (S)-malate hydro-lyase (fumarate-forming), EC 4.2.1.2
   L-Malate ⇌ H2O + Fumarate  (cytosol)
   Genes: 47715__SBML_DOTjSBML_DOT__peg_._640

2. 3-Carboxy-1-hydroxypropyl-ThPP:lipoamde, EC 1.2.4.2
   Lipoamide + 3-Carboxy-1-hydroxypropyl-ThPP ⇌ TPP + S-Succinyldihydrolipoamide  (cytosol)
   Genes: 47715__SBML_DOTjSBML_DOT__peg_._1287

3. 2-Oxoglutarate:Thiamin diphosphate 2-oxidoreductase(decarboxylating, EC 1.2.4.2
   2-Oxoglutarate + TPP + H+ → CO2 + 3-Carboxy-1-hydroxypropyl-ThPP  (cytosol)
   Genes: 47715__SBML_DOTjSBML_DOT__peg_._1287

Genes: 47715__SBML_DOTjSBML_DOT__peg_._1287, 47715__SBML_DOTjSBML_DOT__peg_._640